Nucleotides in an organism or community that the file does not name
Subsystem of iTgon (maureencarey/paradigm), a genome-scale metabolic model of an organism or community that the file does not name. It holds 3 reactions.
The model file names no subsystems; reactions are grouped by the subsystem or pathway that their identifiers have in BiGG, VMH, KEGG or MetaCyc, so a group may be only a fragment of its pathway.

- ATP + H+ + Sulfate => Adenosine 5'-phosphosulfate + Diphosphate in the cytoplasm. Sulfate adenylyltransferase (EC 2.7.7.4), no gene assigned.
- DCDP + H2O => DCMP + H+ + Phosphate in the cytoplasm. Nucleoside-diphosphatase (dCDP) (EC 3.6.1.6, 3.6.1.12), no gene assigned.
- H+ + NADPH + Oxidized thioredoxin => NADP+ + Reduced thioredoxin in the mitochondrion. Thioredoxin reductase  NADPH (EC 1.8.1.9, 1.6.4.5), no gene assigned.